De Novo Triacylglycerol Biosynthesis TG(16:0/20:4(8Z,11Z,14Z,17Z)/16:1(9Z)) (PW170054)

Organism: Rattus norvegicus
Category: Metabolic
Propagated by homology from PW019026

Description
A triglyceride (TG, triacylglycerol, TAG, or triacylglyceride) is an ester derived from glycerol and three fatty acids. Triglycerides are the main constituents of body fat in humans and other animals, as well as vegetable fat. They are also present in the blood to enable the bidirectional transference of adipose fat and blood glucose from the liver, and are a major component of human skin oils. (Wikipedia) De novo biosynthesis of triglycerides is also known as the phosphatidic acid pathway, and it is mainly associated with the liver and adipose tissue. All membrane-localized enzymes are coloured dark green in the image. First, dihydroxyacetone phosphate (or glycerone phosphate) from glycolysis is used by the cytosolic enzyme glycerol-3-phosphate dehydrogenase [NAD(+)] to synthesize sn-glycerol 3-phosphate. Second, the mitochondrial outer membrane enzyme glycerol-3-phosphate acyltransferase esterifies an acyl-group to the sn-1 position of sn-glycerol 3-phosphate to form 1-acyl-sn-glycerol 3-phosphate (lysophosphatidic acid or LPA). The next three steps are localized to the endoplasmic reticulum membrane. The enzyme 1-acyl-sn-glycerol-3-phosphate acyltransferase converts LPA into phosphatidic acid (1,2-diacyl-sn-glycerol 3-phosphate) by esterifying an acyl-group to the sn-2 position of the glycerol backbone. Next, magnesium-dependent phosphatidate phosphatase catalyzes the conversion of phosphatidic acid into diacylglycerol. Last, the enzyme diacylglycerol O-acyltransferase synthesizes triacylglycerol from diacylglycerol and a fatty acyl-CoA.

Reactions among these elements
1. Dihydroxyacetone phosphate + NADH => Glycerol 3-phosphate + NAD; catalyst: Glycerol-3-phosphate dehydrogenase [NAD(+)], cytoplasmic
2. LysoPA(16:0/0:0) + Eicosatetraenoyl-CoA => Coenzyme A + PA(16:0/20:4(8Z,11Z,14Z,17Z)); catalyst: 1-Acyl-sn-glycerol-3-phosphate acyltransferase
3. PA(16:0/20:4(8Z,11Z,14Z,17Z)) + Water => DG(16:0/20:4(8Z,11Z,14Z,17Z)/0:0) + Phosphate; catalyst: Phosphatidate phosphatase
4. DG(16:0/20:4(8Z,11Z,14Z,17Z)/0:0) + Palmitoleyl-CoA => TG(16:0/20:4(8Z,11Z,14Z,17Z)/16:1(9Z)) + Coenzyme A; catalyst: Diacylglycerol O-acyltransferase

Proteins
Glycerol-3-phosphate dehydrogenase [NAD(+)], cytoplasmic (Gpd1, Q5I0F4)

Metabolites
Coenzyme A; DG(16:0/20:4(8Z,11Z,14Z,17Z)/0:0); Dihydroxyacetone phosphate; Eicosatetraenoyl-CoA; Glycerol 3-phosphate; Hydrogen Ion; LysoPA(16:0/0:0); NAD; NADH; PA(16:0/20:4(8Z,11Z,14Z,17Z)); Palmitoleyl-CoA; Phosphate; TG(16:0/20:4(8Z,11Z,14Z,17Z)/16:1(9Z)); Water